One subsystem of bin_24_unicycler (gzampieri/coco_paper), a genome-scale metabolic model of an organism or community that the file does not name: 100 reactions and 8 genes.
The model file names no subsystems; reactions are grouped by the subsystem or pathway that their identifiers have in BiGG, VMH, KEGG or MetaCyc, so a group may be only a fragment of its pathway.

1. Acyl-(acyl carrier protein):phosphate acyltransferase (C12:0)
   Dodecanoyl-ACP (n-C12:0ACP) + H+ + Phosphate -> Acyl carrier protein + Dodecanoly-phosphate (n-C12:0)  (cytosol)
   Genes: bin_24_unicycler__3_61

2. Acylphosphatase (C12:0)
   Dodecanoly-phosphate (n-C12:0) + H2O -> Dodecanoate (n-C12:0) + 2 H+ + Phosphate  (cytosol)
   Genes: bin_24_unicycler__12_3

3. 2-acyl-glycerophospho-ethanolamine acyltransferase (n-C12:0)
   2-Acyl-sn-glycero-3-phosphoethanolamine (n-C12:0) + ATP + Dodecanoate (n-C12:0) -> AMP + Phosphatidylethanolamine (didodecanoyl, n-C12:0) + Diphosphate  (cytosol)

4. 2-acyl-glycerophospho-glycerol acyltransferase (n-C12:0)
   2-Acyl-sn-glycero-3-phosphoglycerol (n-C12:0) + ATP + Dodecanoate (n-C12:0) -> AMP + Phosphatidylglycerol (didodecanoyl, n-C12:0) + Diphosphate  (cytosol)

5. Acyl-(acyl carrier protein):phosphate acyltransferase (C14:0)
   H+ + Myristoyl-ACP (n-C14:0ACP) + Phosphate -> Acyl carrier protein + Tetradecanoyl-phosphate (n-C14:0)  (cytosol)
   Genes: bin_24_unicycler__3_61

6. Acylphosphatase (C14:0)
   H2O + Tetradecanoyl-phosphate (n-C14:0) -> 2 H+ + Phosphate + Tetradecanoate (n-C14:0)  (cytosol)
   Genes: bin_24_unicycler__12_3

7. 2-acyl-glycerophospho-ethanolamine acyltransferase (n-C14:0)
   2-Acyl-sn-glycero-3-phosphoethanolamine (n-C14:0) + ATP + Tetradecanoate (n-C14:0) -> AMP + Phosphatidylethanolamine (ditetradecanoyl, n-C14:0) + Diphosphate  (cytosol)

8. 2-acyl-glycerophospho-glycerol acyltransferase (n-C14:0)
   2-Acyl-sn-glycero-3-phosphoglycerol (n-C14:0) + ATP + Tetradecanoate (n-C14:0) -> AMP + Phosphatidylglycerol (ditetradecanoyl, n-C14:0) + Diphosphate  (cytosol)

9. Acyl-(acyl carrier protein):phosphate acyltransferase (C14:1)
   H+ + Phosphate + Cis-tetradec-7-enoyl-[acyl-carrier protein] (n-C14:1) -> Acyl carrier protein + Tetradecanoyl-phosphate (n-C14:1)  (cytosol)
   Genes: bin_24_unicycler__3_61

10. Acylphosphatase (C14:1)
   H2O + Tetradecanoyl-phosphate (n-C14:1) -> 2 H+ + Phosphate + Tetradecenoate (n-C14:1)  (cytosol)
   Genes: bin_24_unicycler__12_3

11. 2-acyl-glycerophospho-ethanolamine acyltransferase (n-C14:1)
   2-Acyl-sn-glycero-3-phosphoethanolamine (n-C14:1) + ATP + Tetradecenoate (n-C14:1) -> AMP + Phosphatidylethanolamine (ditetradec-7-enoyl, n-C14:1) + Diphosphate  (cytosol)

12. 2-acyl-glycerophospho-glycerol acyltransferase (n-C14:1)
   2-Acyl-sn-glycero-3-phosphoglycerol (n-C14:1) + ATP + Tetradecenoate (n-C14:1) -> AMP + Phosphatidylglycerol (ditetradec-7-enoyl, n-C14:1) + Diphosphate  (cytosol)

13. Acyl-(acyl carrier protein):phosphate acyltransferase (C16:0)
   H+ + Palmitoyl-ACP (n-C16:0ACP) + Phosphate -> Acyl carrier protein + Hexadecanoyl-phosphate (n-C16:0)  (cytosol)
   Genes: bin_24_unicycler__3_61

14. Acylphosphatase (C16:0)
   H2O + Hexadecanoyl-phosphate (n-C16:0) -> 2 H+ + Hexadecanoate (n-C16:0) + Phosphate  (cytosol)
   Genes: bin_24_unicycler__12_3

15. 2-acyl-glycerophospho-ethanolamine acyltransferase (n-C16:0), EC 2.3.1.40
   2-Acyl-sn-glycero-3-phosphoethanolamine (n-C16:0) + ATP + Hexadecanoate (n-C16:0) -> AMP + Phosphatidylethanolamine (dihexadecanoyl, n-C16:0) + Diphosphate  (cytosol)

16. 2-acyl-glycerophospho-glycerol acyltransferase (n-C16:0)
   2-Acyl-sn-glycero-3-phosphoglycerol (n-C16:0) + ATP + Hexadecanoate (n-C16:0) -> AMP + Phosphatidylglycerol (dihexadecanoyl, n-C16:0) + Diphosphate  (cytosol)

17. Acyl-(acyl carrier protein):phosphate acyltransferase (C16:1)
   H+ + Cis-hexadec-9-enoyl-[acyl-carrier protein] (n-C16:1) + Phosphate -> Acyl carrier protein + Hexadecanoyl-phosphate (n-C16:1)  (cytosol)
   Genes: bin_24_unicycler__3_61

18. Acylphosphatase (C16:1)
   H2O + Hexadecanoyl-phosphate (n-C16:1) -> 2 H+ + Hexadecenoate (n-C16:1) + Phosphate  (cytosol)
   Genes: bin_24_unicycler__12_3

19. Acyl-(acyl carrier protein):phosphate acyltransferase (C18:0)
   H+ + Octadecanoyl-ACP (n-C18:0ACP) + Phosphate -> Acyl carrier protein + Octadecanoyl-phosphate (n-C18:0)  (cytosol)
   Genes: bin_24_unicycler__3_61

20. Acylphosphatase (C18:0)
   H2O + Octadecanoyl-phosphate (n-C18:0) -> 2 H+ + Octadecanoate (n-C18:0) + Phosphate  (cytosol)
   Genes: bin_24_unicycler__12_3

21. 2-acyl-glycerophospho-ethanolamine acyltransferase (n-C18:0), EC 2.3.1.40
   2-Acyl-sn-glycero-3-phosphoethanolamine (n-C18:0) + ATP + Octadecanoate (n-C18:0) -> AMP + Phosphatidylethanolamine (dioctadecanoyl, n-C18:0) + Diphosphate  (cytosol)

22. 2-acyl-glycerophospho-glycerol acyltransferase (n-C18:0)
   2-Acyl-sn-glycero-3-phosphoglycerol (n-C18:0) + ATP + Octadecanoate (n-C18:0) -> AMP + Phosphatidylglycerol (dioctadecanoyl, n-C18:0) + Diphosphate  (cytosol)

23. Acyl-(acyl carrier protein):phosphate acyltransferase (C18:1)
   H+ + Cis-octadec-11-enoyl-[acyl-carrier protein] (n-C18:1) + Phosphate -> Acyl carrier protein + Octadecanoyl-phosphate (n-C18:1)  (cytosol)
   Genes: bin_24_unicycler__3_61

24. Acylphosphatase (C18:1)
   H2O + Octadecanoyl-phosphate (n-C18:1) -> 2 H+ + Octadecenoate (n-C18:1) + Phosphate  (cytosol)
   Genes: bin_24_unicycler__12_3

25. 2-acyl-glycerophospho-ethanolamine acyltransferase (n-C18:1)
   2-Acyl-sn-glycero-3-phosphoethanolamine (n-C18:1) + ATP + Octadecenoate (n-C18:1) -> AMP + Phosphatidylethanolamine (dioctadec-11-enoyl, n-C18:1) + Diphosphate  (cytosol)

26. 2-acyl-glycerophospho-glycerol acyltransferase (n-C18:1)
   2-Acyl-sn-glycero-3-phosphoglycerol (n-C18:1) + ATP + Octadecenoate (n-C18:1) -> AMP + Phosphatidylglycerol (dioctadec-11-enoyl, n-C18:1) + Diphosphate  (cytosol)

27. Diacylglycerol kinase (n-C12:0)
   1,2-Diacyl-sn-glycerol (didodecanoyl, n-C12:0) + ATP -> ADP + H+ + 1,2-didodecanoyl-sn-glycerol 3-phosphate  (cytosol)
   Genes: bin_24_unicycler__2_125 or bin_24_unicycler__3_176

28. CDP-diacylglycerol synthetase (n-C12:0), EC 2.7.7.41
   CTP + H+ + 1,2-didodecanoyl-sn-glycerol 3-phosphate -> CDP-1,2-didodecanoylglycerol + Diphosphate  (cytosol)
   Genes: bin_24_unicycler__2_248

29. Phosphatidylglycerol synthase (n-C12:0), EC 2.7.8.5
   CDP-1,2-didodecanoylglycerol + Glycerol 3-phosphate -> CMP + H+ + Phosphatidylglycerophosphate (didodecanoyl, n-C12:0)  (cytosol)

30. Diacylglycerol kinase (n-C14:0)
   1,2-Diacyl-sn-glycerol (ditetradecanoyl, n-C14:0) + ATP -> ADP + H+ + 1,2-ditetradecanoyl-sn-glycerol 3-phosphate  (cytosol)
   Genes: bin_24_unicycler__2_125 or bin_24_unicycler__3_176

31. CDP-diacylglycerol synthetase (n-C14:0), EC 2.7.7.41
   CTP + H+ + 1,2-ditetradecanoyl-sn-glycerol 3-phosphate -> CDP-1,2-ditetradecanoylglycerol + Diphosphate  (cytosol)
   Genes: bin_24_unicycler__2_248

32. Phosphatidylglycerol synthase (n-C14:0)
   CDP-1,2-ditetradecanoylglycerol + Glycerol 3-phosphate -> CMP + H+ + Phosphatidylglycerophosphate (ditetradecanoyl, n-C14:0)  (cytosol)

33. Diacylglycerol kinase (n-C14:1)
   1,2-Diacyl-sn-glycerol (ditetradec-7-enoyl, n-C14:1) + ATP -> ADP + H+ + 1,2-ditetradec-7-enoyl-sn-glycerol 3-phosphate  (cytosol)
   Genes: bin_24_unicycler__2_125

34. Diacylglycerol kinase (n-C16:0), EC 2.7.1.107
   1,2-Diacyl-sn-glycerol (dihexadecanoyl, n-C16:0) + ATP -> ADP + H+ + 1,2-dihexadecanoyl-sn-glycerol 3-phosphate  (cytosol)
   Genes: bin_24_unicycler__2_125 or bin_24_unicycler__3_176

35. CDP-diacylglycerol synthetase (n-C16:0), EC 2.7.7.41
   CTP + H+ + 1,2-dihexadecanoyl-sn-glycerol 3-phosphate -> CDP-1,2-dihexadecanoylglycerol + Diphosphate  (cytosol)
   Genes: bin_24_unicycler__2_248

36. Phosphatidylglycerol synthase (n-C16:0), EC 2.7.8.5
   CDP-1,2-dihexadecanoylglycerol + Glycerol 3-phosphate -> CMP + H+ + Phosphatidylglycerophosphate (dihexadecanoyl, n-C16:0)  (cytosol)

37. Diacylglycerol kinase (n-C16:1)
   1,2-Diacyl-sn-glycerol (dihexadec-9-enoyl, n-C16:1) + ATP -> ADP + H+ + 1,2-dihexadec-9-enoyl-sn-glycerol 3-phosphate  (cytosol)
   Genes: bin_24_unicycler__2_125 or bin_24_unicycler__3_176

38. CDP-diacylglycerol synthetase (n-C16:1), EC 2.7.7.41
   CTP + H+ + 1,2-dihexadec-9-enoyl-sn-glycerol 3-phosphate -> CDP-1,2-dihexadec-9-enoylglycerol + Diphosphate  (cytosol)
   Genes: bin_24_unicycler__2_248

39. Phosphatidylglycerol synthase (n-C16:1), EC 2.7.8.5
   CDP-1,2-dihexadec-9-enoylglycerol + Glycerol 3-phosphate -> CMP + H+ + Phosphatidylglycerophosphate (dihexadec-9-enoyl, n-C16:1)  (cytosol)

40. Phosphatidylglycerol phosphate phosphatase (n-C16:1), EC 3.1.3.27
   H2O + Phosphatidylglycerophosphate (dihexadec-9-enoyl, n-C16:1) -> Phosphatidylglycerol (dihexadec-9-enoyl, n-C16:1) + Phosphate  (cytosol)

41. Diacylglycerol kinase (n-C18:0)
   1,2-Diacyl-sn-glycerol (dioctadecanoyl, n-C18:0) + ATP -> ADP + H+ + 1,2-dioctadecanoyl-sn-glycerol 3-phosphate  (cytosol)
   Genes: bin_24_unicycler__2_125 or bin_24_unicycler__3_176

42. CDP-diacylglycerol synthetase (n-C18:0), EC 2.7.7.41
   CTP + H+ + 1,2-dioctadecanoyl-sn-glycerol 3-phosphate -> CDP-1,2-dioctadecanoylglycerol + Diphosphate  (cytosol)
   Genes: bin_24_unicycler__2_248

43. Phosphatidylglycerol synthase (n-C18:0), EC 2.7.8.5
   CDP-1,2-dioctadecanoylglycerol + Glycerol 3-phosphate -> CMP + H+ + Phosphatidylglycerophosphate (dioctadecanoyl, n-C18:0)  (cytosol)

44. Diacylglycerol kinase (n-C18:1)
   1,2-Diacyl-sn-glycerol (dioctadec-11-enoyl, n-C18:1) + ATP -> ADP + H+ + 1,2-dioctadec-11-enoyl-sn-glycerol 3-phosphate  (cytosol)
   Genes: bin_24_unicycler__2_125 or bin_24_unicycler__3_176

45. CDP-diacylglycerol synthetase (n-C18:1), EC 2.7.7.41
   CTP + H+ + 1,2-dioctadec-11-enoyl-sn-glycerol 3-phosphate -> CDP-1,2-dioctadec-11-enoylglycerol + Diphosphate  (cytosol)
   Genes: bin_24_unicycler__2_248

46. Phosphatidylglycerol synthase (n-C18:1), EC 2.7.8.5
   CDP-1,2-dioctadec-11-enoylglycerol + Glycerol 3-phosphate -> CMP + H+ + Phosphatidylglycerophosphate (dioctadec-11-enoyl, n-C18:1)  (cytosol)

47. Lysophospholipase L2 (2-acylglycerophosphotidate, n-C16:1)
   2-hexadec-9-enoyl-sn-glycerol 3-phosphate + H2O -> Glycerol 3-phosphate + 2 H+ + Hexadecenoate (n-C16:1)  (cytosol)

48. Glycerol-3-phosphate acyltransferase (C12:0), EC 2.3.1.15
   Dodecanoyl-ACP (n-C12:0ACP) + Glycerol 3-phosphate -> 1-dodecanoyl-sn-glycerol 3-phosphate + Acyl carrier protein  (cytosol)
   Genes: bin_24_unicycler__3_61

49. 1-tetradecanoyl-sn-glycerol 3-phosphate O-acyltransferase (n-C12:0), EC 2.3.1.51
   1-dodecanoyl-sn-glycerol 3-phosphate + Dodecanoyl-ACP (n-C12:0ACP) -> Acyl carrier protein + 1,2-didodecanoyl-sn-glycerol 3-phosphate  (cytosol)

50. Glycerol-3-phosphate acyltransferase (C14:0), EC 2.3.1.15
   Glycerol 3-phosphate + Myristoyl-ACP (n-C14:0ACP) -> 1-tetradecanoyl-sn-glycerol 3-phosphate + Acyl carrier protein  (cytosol)
   Genes: bin_24_unicycler__3_61

51. 1-tetradecanoyl-sn-glycerol 3-phosphate O-acyltransferase (n-C14:0), EC 2.3.1.51
   1-tetradecanoyl-sn-glycerol 3-phosphate + Myristoyl-ACP (n-C14:0ACP) -> Acyl carrier protein + 1,2-ditetradecanoyl-sn-glycerol 3-phosphate  (cytosol)

52. Glycerol-3-phosphate acyltransferase (C16:0), EC 2.3.1.15
   Glycerol 3-phosphate + Palmitoyl-ACP (n-C16:0ACP) -> 1-hexadecanoyl-sn-glycerol 3-phosphate + Acyl carrier protein  (cytosol)
   Genes: bin_24_unicycler__2_200 or bin_24_unicycler__3_61

53. 1-hexadecanoyl-sn-glycerol 3-phosphate O-acyltransferase (n-C16:0), EC 2.3.1.51
   1-hexadecanoyl-sn-glycerol 3-phosphate + Palmitoyl-ACP (n-C16:0ACP) -> Acyl carrier protein + 1,2-dihexadecanoyl-sn-glycerol 3-phosphate  (cytosol)
   Genes: bin_24_unicycler__2_206

54. Glycerol-3-phosphate acyltransferase (C16:1), EC 2.3.1.15
   Glycerol 3-phosphate + Cis-hexadec-9-enoyl-[acyl-carrier protein] (n-C16:1) -> 1-hexadec-9-enoyl-sn-glycerol 3-phosphate + Acyl carrier protein  (cytosol)
   Genes: bin_24_unicycler__2_200 or bin_24_unicycler__3_61

55. 1-hexadec-7-enoyl-sn-glycerol 3-phosphate O-acyltransferase (n-C16:1), EC 2.3.1.51
   1-hexadec-9-enoyl-sn-glycerol 3-phosphate + Cis-hexadec-9-enoyl-[acyl-carrier protein] (n-C16:1) -> Acyl carrier protein + 1,2-dihexadec-9-enoyl-sn-glycerol 3-phosphate  (cytosol)
   Genes: bin_24_unicycler__2_206

56. Glycerol-3-phosphate acyltransferase (C18:0), EC 2.3.1.15
   Glycerol 3-phosphate + Octadecanoyl-ACP (n-C18:0ACP) -> 1-octadecanoyl-sn-glycerol 3-phosphate + Acyl carrier protein  (cytosol)
   Genes: bin_24_unicycler__2_200 or bin_24_unicycler__3_61

57. 1-octadecanoyl-sn-glycerol 3-phosphate O-acyltransferase (n-C18:0), EC 2.3.1.51
   1-octadecanoyl-sn-glycerol 3-phosphate + Octadecanoyl-ACP (n-C18:0ACP) -> Acyl carrier protein + 1,2-dioctadecanoyl-sn-glycerol 3-phosphate  (cytosol)
   Genes: bin_24_unicycler__2_206

58. Glycerol-3-phosphate acyltransferase (C18:1), EC 2.3.1.15
   Glycerol 3-phosphate + Cis-octadec-11-enoyl-[acyl-carrier protein] (n-C18:1) -> 1-octadec-11-enoyl-sn-glycerol 3-phosphate + Acyl carrier protein  (cytosol)
   Genes: bin_24_unicycler__2_200 or bin_24_unicycler__3_61

59. 1-octadec-7-enoyl-sn-glycerol 3-phosphate O-acyltransferase (n-C18:1), EC 2.3.1.51
   1-octadec-11-enoyl-sn-glycerol 3-phosphate + Cis-octadec-11-enoyl-[acyl-carrier protein] (n-C18:1) -> Acyl carrier protein + 1,2-dioctadec-11-enoyl-sn-glycerol 3-phosphate  (cytosol)
   Genes: bin_24_unicycler__2_206

60. Glycerol-3-phosphate dehydrogenase (NAD), EC 1.1.1.94
   Glycerol 3-phosphate + Nicotinamide adenine dinucleotide <-> Dihydroxyacetone phosphate + H+ + Nicotinamide adenine dinucleotide - reduced  (cytosol)
   Genes: bin_24_unicycler__2_199

61. Lysophospholipase L2 (2-acylglycerophosphoglycerol, n-C18:1)
   2-Acyl-sn-glycero-3-phosphoglycerol (n-C18:1) + H2O -> Glycerophosphoglycerol + H+ + Octadecenoate (n-C18:1)  (cytosol)

62. Glycerophosphodiester phosphodiesterase (Glycerophosphoglycerol), EC 3.1.4.46
   Glycerophosphoglycerol + H2O -> Glycerol + Glycerol 3-phosphate + H+  (cytosol)

63. Phosphatidate phosphatase (periplasmic, n-C12:0)
   H2O + 1,2-didodecanoyl-sn-glycerol 3-phosphate -> 1,2-Diacyl-sn-glycerol (didodecanoyl, n-C12:0) + Phosphate  (periplasm)

64. Phosphatidate phosphatase (periplasmic, n-C14:0)
   H2O + 1,2-ditetradecanoyl-sn-glycerol 3-phosphate -> 1,2-Diacyl-sn-glycerol (ditetradecanoyl, n-C14:0) + Phosphate  (periplasm)

65. Phosphatidate phosphatase (periplasmic, n-C14:1)
   H2O + 1,2-ditetradec-7-enoyl-sn-glycerol 3-phosphate -> 1,2-Diacyl-sn-glycerol (ditetradec-7-enoyl, n-C14:1) + Phosphate  (periplasm)

66. Phosphatidate phosphatase (periplasmic, n-C16:0), EC 3.1.3.4
   H2O + 1,2-dihexadecanoyl-sn-glycerol 3-phosphate -> 1,2-Diacyl-sn-glycerol (dihexadecanoyl, n-C16:0) + Phosphate  (periplasm)

67. Phosphatidate phosphatase (periplasmic, n-C18:0)
   H2O + 1,2-dioctadecanoyl-sn-glycerol 3-phosphate -> 1,2-Diacyl-sn-glycerol (dioctadecanoyl, n-C18:0) + Phosphate  (periplasm)

68. Phosphatidate phosphatase (periplasmic, n-C18:1)
   H2O + 1,2-dioctadec-11-enoyl-sn-glycerol 3-phosphate -> 1,2-Diacyl-sn-glycerol (dioctadec-11-enoyl, n-C18:1) + Phosphate  (periplasm)

69. Phosphatidylglycerol phosphate phosphatase (periplasm, n-C14:0), EC 3.1.3.27
   H2O + Phosphatidylglycerophosphate (didodecanoyl, n-C12:0) -> Phosphatidylglycerol (didodecanoyl, n-C12:0) + Phosphate  (periplasm)

70. Phospholipase A1 (phosphatidylglycerol, n-C12:0) (periplasm)
   H2O + Phosphatidylglycerol (didodecanoyl, n-C12:0) -> 2-Acyl-sn-glycero-3-phosphoglycerol (n-C12:0) + Dodecanoate (n-C12:0) + H+  (periplasm)

71. Phospholipase A2 (phosphatidylglycerol, n-C12:0) (periplasm)
   H2O + Phosphatidylglycerol (didodecanoyl, n-C12:0) -> 1-Acyl-sn-glycero-3-phosphoglycerol (n-C12:0) + Dodecanoate (n-C12:0) + H+  (periplasm)

72. Lysophospholipase L1 (2-acylglycerophosphoglycerol, n-C12:0) (periplasm)
   1-Acyl-sn-glycero-3-phosphoglycerol (n-C12:0) + H2O -> Dodecanoate (n-C12:0) + Glycerophosphoglycerol + H+  (periplasm)

73. Glycerophosphodiester phosphodiesterase (Glycerophosphoglycerol), EC 3.1.4.46
   Glycerophosphoglycerol + H2O -> Glycerol + Glycerol 3-phosphate + H+  (periplasm)

74. Cardiolipin synthase (periplasmic, n-C16:1)
   2 Phosphatidylglycerol (dihexadec-9-enoyl, n-C16:1) <-> Cardiolipin (tetrahexadec-9-enoyl, n-C16:1) + Glycerol  (periplasm)

75. Cardiolipin hydrolase (periplasm, n-C16:1)
   Cardiolipin (tetrahexadec-9-enoyl, n-C16:1) + H2O -> H+ + 1,2-dihexadec-9-enoyl-sn-glycerol 3-phosphate + Phosphatidylglycerol (dihexadec-9-enoyl, n-C16:1)  (periplasm)

76. Phosphatidate phosphatase (periplasmic, n-C16:1)
   H2O + 1,2-dihexadec-9-enoyl-sn-glycerol 3-phosphate -> 1,2-Diacyl-sn-glycerol (dihexadec-9-enoyl, n-C16:1) + Phosphate  (periplasm)

77. Phospholipase A1 (phosphatidate, n-C16:1) (periplasm)
   H2O + 1,2-dihexadec-9-enoyl-sn-glycerol 3-phosphate -> 2-hexadec-9-enoyl-sn-glycerol 3-phosphate + Hexadecenoate (n-C16:1)  (periplasm)

78. Phosphatidylglycerol phosphate phosphatase (periplasm, n-C14:0)
   H2O + Phosphatidylglycerophosphate (ditetradecanoyl, n-C14:0) -> Phosphatidylglycerol (ditetradecanoyl, n-C14:0) + Phosphate  (periplasm)

79. Phospholipase A1 (phosphatidylglycerol, n-C14:0) (periplasm)
   H2O + Phosphatidylglycerol (ditetradecanoyl, n-C14:0) -> 2-Acyl-sn-glycero-3-phosphoglycerol (n-C14:0) + H+ + Tetradecanoate (n-C14:0)  (periplasm)

80. Phospholipase A2 (phosphatidylglycerol, n-C14:0) (periplasm)
   H2O + Phosphatidylglycerol (ditetradecanoyl, n-C14:0) -> 1-Acyl-sn-glycero-3-phosphoglycerol (n-C14:0) + H+ + Tetradecanoate (n-C14:0)  (periplasm)

81. Lysophospholipase L1 (2-acylglycerophosphoglycerol, n-C14:0) (periplasm)
   1-Acyl-sn-glycero-3-phosphoglycerol (n-C14:0) + H2O -> Glycerophosphoglycerol + H+ + Tetradecanoate (n-C14:0)  (periplasm)

82. Phosphatidylglycerol phosphate phosphatase (periplasm, n-C16:0), EC 3.1.3.27
   H2O + Phosphatidylglycerophosphate (dihexadecanoyl, n-C16:0) -> Phosphatidylglycerol (dihexadecanoyl, n-C16:0) + Phosphate  (periplasm)

83. Phospholipase A1 (phosphatidylglycerol, n-C16:0) (periplasm)
   H2O + Phosphatidylglycerol (dihexadecanoyl, n-C16:0) -> 2-Acyl-sn-glycero-3-phosphoglycerol (n-C16:0) + H+ + Hexadecanoate (n-C16:0)  (periplasm)

84. Phospholipase A2 (phosphatidylglycerol, n-C16:0) (periplasm)
   H2O + Phosphatidylglycerol (dihexadecanoyl, n-C16:0) -> 1-Acyl-sn-glycero-3-phosphoglycerol (n-C16:0) + H+ + Hexadecanoate (n-C16:0)  (periplasm)

85. Lysophospholipase L1 (2-acylglycerophosphoglycerol, n-C16:0) (periplasm)
   1-Acyl-sn-glycero-3-phosphoglycerol (n-C16:0) + H2O -> Glycerophosphoglycerol + H+ + Hexadecanoate (n-C16:0)  (periplasm)

86. Phosphatidylglycerol phosphate phosphatase (periplasm, n-C16:1), EC 3.1.3.27
   H2O + Phosphatidylglycerophosphate (dihexadec-9-enoyl, n-C16:1) -> Phosphatidylglycerol (dihexadec-9-enoyl, n-C16:1) + Phosphate  (periplasm)

87. Phosphatidylglycerol phosphate phosphatase (periplasm, n-C18:0), EC 3.1.3.27
   H2O + Phosphatidylglycerophosphate (dioctadecanoyl, n-C18:0) -> Phosphatidylglycerol (dioctadecanoyl, n-C18:0) + Phosphate  (periplasm)

88. Phospholipase A1 (phosphatidylglycerol, n-C18:0) (periplasm)
   H2O + Phosphatidylglycerol (dioctadecanoyl, n-C18:0) -> 2-Acyl-sn-glycero-3-phosphoglycerol (n-C18:0) + H+ + Octadecanoate (n-C18:0)  (periplasm)

89. Phospholipase A2 (phosphatidylglycerol, n-C18:0) (periplasm)
   H2O + Phosphatidylglycerol (dioctadecanoyl, n-C18:0) -> 1-Acyl-sn-glycero-3-phosphoglycerol (n-C18:0) + H+ + Octadecanoate (n-C18:0)  (periplasm)

90. Lysophospholipase L1 (2-acylglycerophosphoglycerol, n-C18:0) (periplasm)
   1-Acyl-sn-glycero-3-phosphoglycerol (n-C18:0) + H2O -> Glycerophosphoglycerol + H+ + Octadecanoate (n-C18:0)  (periplasm)

91. Phosphatidylglycerol phosphate phosphatase (periplasm, n-C18:1), EC 3.1.3.27
   H2O + Phosphatidylglycerophosphate (dioctadec-11-enoyl, n-C18:1) -> Phosphatidylglycerol (dioctadec-11-enoyl, n-C18:1) + Phosphate  (periplasm)

92. Phospholipase A1 (phosphatidylglycerol, n-C18:1) (periplasm)
   H2O + Phosphatidylglycerol (dioctadec-11-enoyl, n-C18:1) -> 2-Acyl-sn-glycero-3-phosphoglycerol (n-C18:1) + H+ + Octadecenoate (n-C18:1)  (periplasm)

93. Phospholipase A1 (phosphatidylethanolamine, n-C12:0) (periplasm)
   H2O + Phosphatidylethanolamine (didodecanoyl, n-C12:0) -> 2-Acyl-sn-glycero-3-phosphoethanolamine (n-C12:0) + Dodecanoate (n-C12:0) + H+  (periplasm)

94. Phospholipase A1 (phosphatidylethanolamine, n-C14:0) (periplasm)
   H2O + Phosphatidylethanolamine (ditetradecanoyl, n-C14:0) -> 2-Acyl-sn-glycero-3-phosphoethanolamine (n-C14:0) + H+ + Tetradecanoate (n-C14:0)  (periplasm)

95. Phospholipase A1 (phosphatidylethanolamine, n-C14:1) (periplasm)
   H2O + Phosphatidylethanolamine (ditetradec-7-enoyl, n-C14:1) -> 2-Acyl-sn-glycero-3-phosphoethanolamine (n-C14:1) + H+ + Tetradecenoate (n-C14:1)  (periplasm)

96. Phospholipase A1 (phosphatidylethanolamine, n-C16:0) (periplasm), EC 3.1.1.32
   H2O + Phosphatidylethanolamine (dihexadecanoyl, n-C16:0) -> 2-Acyl-sn-glycero-3-phosphoethanolamine (n-C16:0) + H+ + Hexadecanoate (n-C16:0)  (periplasm)

97. Phospholipase A1 (phosphatidylethanolamine, n-C18:0) (periplasm), EC 3.1.1.32
   H2O + Phosphatidylethanolamine (dioctadecanoyl, n-C18:0) -> 2-Acyl-sn-glycero-3-phosphoethanolamine (n-C18:0) + H+ + Octadecanoate (n-C18:0)  (periplasm)

98. Phospholipase A1 (phosphatidylethanolamine, n-C18:1) (periplasm)
   H2O + Phosphatidylethanolamine (dioctadec-11-enoyl, n-C18:1) -> 2-Acyl-sn-glycero-3-phosphoethanolamine (n-C18:1) + H+ + Octadecenoate (n-C18:1)  (periplasm)

99. Phospholipase A1 (phosphatidylglycerol, n-C14:1) (periplasm)
   H2O + Phosphatidylglycerol (ditetradec-7-enoyl, n-C14:1) -> 2-Acyl-sn-glycero-3-phosphoglycerol (n-C14:1) + H+ + Tetradecenoate (n-C14:1)  (periplasm)

100. Sulfite reductase
   5 H+ + 3 Nicotinamide adenine dinucleotide - reduced + Sulfite -> 3 H2O + Hydrogen sulfide + 3 Nicotinamide adenine dinucleotide  (cytosol)

Subsystem: Glycerophospholipid metabolism